A KEGG organism pathway
Organism: Helicobacter pylori Cuz20 (Prokaryotes > Bacteria > Campylobacterota > Helicobacter)
Derived from the reference map by orthology, which does not show that the pathway is active here.

Reactions
* 1-Acyl-sn-glycerol 3-phosphate => Phosphatidate. Phosphatidate + CoA <=> 1-Acyl-sn-glycerol 3-phosphate + Acyl-CoA (R02241, EC 2.3.1.51). Catalysed by 1-acyl-sn-glycerol-3-phosphate acyltransferase: HPCU_06885.
* Acyl phosphate + sn-Glycerol 3-phosphate => 1-Acyl-sn-glycerol 3-phosphate. Acyl phosphate + sn-Glycerol 3-phosphate <=> 1-Acyl-sn-glycerol 3-phosphate + Orthophosphate (R12241, EC 2.3.1.275). Catalysed by acyl phosphate:glycerol-3-phosphate acyltransferase: HPCU_07605.
* 1,2-Diacyl-sn-glycerol => Phosphatidate. ATP + 1,2-Diacyl-sn-glycerol <=> ADP + Phosphatidate (R02240, EC 2.7.1.107). Catalysed by diacylglycerol kinase (ATP): HPCU_03765.
* Glycerol <=> D-Glyceraldehyde. Glycerol + NADP+ <=> D-Glyceraldehyde + NADPH + H+ (R01041, EC 1.1.1.2). Catalysed by alcohol dehydrogenase (NADP+): HPCU_05590.
* Acyl-[acyl-carrier protein] => Acyl phosphate. Acyl-[acyl-carrier protein] + Orthophosphate <=> Acyl phosphate + Acyl-carrier protein (R12240, EC 2.3.1.274). Catalysed by phosphate acyltransferase: HPCU_01135.

The pathway described above: Glycerolipid metabolism - Helicobacter pylori Cuz20
KEGG pathway hpu00561
Class: Metabolism > Lipid metabolism
